Model Exported from COBRA Toolbox (emilpaulitz/PCM): Valine, leucine and isoleucine biosynthesis
Organism: an organism or community that the file does not name
10 reactions and 3 genes.

1. L-threonine ammonia-lyase (2-oxobutanoate-forming) (R00996), EC 4.3.1.19
   L-Threonine -> Ammonia + 2-Oxobutanoate  (chloroplast)

2. L-Leucine:2-oxoglutarate aminotransferase (R01090), EC 2.6.1.42
   alpha-Ketoglutarate, 2-Oxoglutarate + L-Leucine <-> Glutamate + 4-Methyl-2-oxopentanoate  (chloroplast)

3. L-Valine:2-oxoglutarate aminotransferase (R01214), EC 2.6.1.42
   alpha-Ketoglutarate, 2-Oxoglutarate + L-Valine <-> Glutamate + 3-Methyl-2-oxobutanoate  (chloroplast)

4. acetyl-CoA:3-methyl-2-oxobutanoate C-acetyltransferase (thioester-hydrolysing, carboxymethyl-forming); (R01213), EC 2.3.3.13
   H2O, water + [FA0705] CoA 2:0 [Acetyl coenzyme A] + 3-Methyl-2-oxobutanoate -> CoA + H+, proton + alpha-Isopropylmalate  (chloroplast)
   Genes: KI387_026911

5. (R)-2,3-Dihydroxy-3-methylbutanoate:NADP+ oxidoreductase (isomerizing) (R04440), EC 1.1.1.86
   NADP+ + (R)-2,3-dihydroxy-3-methylbutanoate <-> NADPH + H+, proton + 3-Hydroxy-3-methyl-2-oxobutanoic acid  (chloroplast)
   Genes: lcl_JAHRHJ020003813.1_prot_KAH9288478.1_1088 or lcl_JAHRHJ020003813.1_prot_KAH9288480.1_1090

6. (R)-2,3-Dihydroxy-3-methylpentanoate:NADP+ oxidoreductase (isomerizing) (R05068), EC 1.1.1.86
   NADP+ + (R)-2,3-Dihydroxy-3-methylpentanoate <-> NADPH + H+, proton + (R)-3-Hydroxy-3-methyl-2-oxopentanoate  (chloroplast)
   Genes: lcl_JAHRHJ020003813.1_prot_KAH9288478.1_1088 or lcl_JAHRHJ020003813.1_prot_KAH9288480.1_1090

7. rxn05109 (R07399), EC 2.3.3.21
   H2O, water + Pyruvate + [FA0705] CoA 2:0 [Acetyl coenzyme A] + H+, proton -> CoA + (R)-2-Methylmalate  (chloroplast)
   Genes: unknown gene
   Note: Evidence and GPR from Uniprot or BRENDA

8. (S)-2-Aceto-2-hydroxybutanoate:NADP+ oxidoreductase (isomerizing) (R05069), EC 1.1.1.86
   (S)-2-Aceto-2-hydroxybutanoate <-> (R)-3-Hydroxy-3-methyl-2-oxopentanoate  (chloroplast)
   Genes: lcl_JAHRHJ020003813.1_prot_KAH9288478.1_1088 or lcl_JAHRHJ020003813.1_prot_KAH9288480.1_1090

9. (R)-2,3-Dihydroxy-3-methylbutanoate hydro-lyase (R04441), EC 4.2.1.9
   (R)-2,3-dihydroxy-3-methylbutanoate <-> H2O, water + 3-Methyl-2-oxobutanoate  (chloroplast)

10. (R)-2,3-Dihydroxy-3-methylpentanoate hydro-lyase (R05070), EC 4.2.1.9
   (R)-2,3-Dihydroxy-3-methylpentanoate -> H2O, water + (S)-3-Methyl-2-oxopentanoic acid  (chloroplast)